One subsystem of Lactobacillus reuteri strain 105k (Tjmoutinho/Lactobacillus), a genome-scale metabolic model of Limosilactobacillus reuteri: 58 reactions and 45 genes.
The model file names no subsystems; reactions are grouped by the subsystem or pathway that their identifiers have in BiGG, VMH, KEGG or MetaCyc, so a group may be only a fragment of its pathway.

1. ATP phosphohydrolase (protein-secreting), EC 3.6.1.15, 3.6.1.3, 3.6.1.5
   H2O + ATP -> ADP + Phosphate + H+  (cytosol)
   Genes: 1598_._338_._peg_._1711 or 1598_._338_._peg_._677

2. guanosine-3',5'-bis(diphosphate) 3'-diphosphohydrolase, EC 3.1.7.2
   H2O + Guanosine 3',5'-bis(diphosphate) -> PPi + GDP  (cytosol)
   Genes: 1598_._338_._peg_._382

3. ATP:AMP phosphotransferase, EC 2.7.4.3
   ATP + AMP + H+ <-> 2 ADP  (cytosol)
   Genes: 1598_._338_._peg_._1643

4. 2'-Deoxyguanosine 5'-triphosphate:oxydized-thioredoxin 2'-oxidoreductase, EC 1.17.4.2
   GTP + trdrd -> H2O + dGTP + trdox  (cytosol)
   Genes: 1598_._338_._peg_._609

5. ATP:dGDP phosphotransferase, EC 2.7.4.6
   ATP + dGDP <-> ADP + dGTP  (cytosol)
   Genes: 1598_._338_._peg_._1712

6. 2'-Deoxyadenosine 5'-triphosphate:oxydized-thioredoxin 2'-oxidoreductase, EC 1.17.4.2
   ATP + trdrd <-> H2O + dATP + trdox  (cytosol)
   Genes: 1598_._338_._peg_._609

7. ATP:dADP phosphotransferase, EC 2.7.4.6
   ATP + dADP <-> ADP + dATP  (cytosol)
   Genes: 1598_._338_._peg_._1712

8. 5-phosphoribosylamine:diphosphate phospho-alpha-D-ribosyltransferase (glutamate-amidating), EC 2.4.2.14
   H2O + L-Glutamine + PRPP -> PPi + L-Glutamate + H+ + 5-Phosphoribosylamine  (cytosol)
   Genes: 1598_._338_._peg_._992

9. 5-Phospho-D-ribosylamine:glycine ligase (ADP-forming), EC 6.3.4.13
   ATP + Glycine + 5-Phosphoribosylamine -> ADP + Phosphate + H+ + GAR  (cytosol)
   Genes: 1598_._338_._peg_._996

10. 10-Formyltetrahydrofolate:5'-phosphoribosylglycinamide formyltransferase, EC 2.1.2.2
   10-Formyltetrahydrofolate + GAR <-> H+ + Tetrahydrofolate + N-Formyl-GAR  (cytosol)
   Genes: 1598_._338_._peg_._994 or 1598_._338_._peg_._994

11. 10-Formyltetrahydrofolate:5'-phosphoribosyl-5-amino-4-imidazolecarboxamide formyltransferase, EC 2.1.2.3
   10-Formyltetrahydrofolate + AICAR <-> Tetrahydrofolate + FAICAR  (cytosol)
   Genes: 1598_._338_._peg_._995 and 1598_._338_._peg_._995

12. IMP 1,2-hydrolase (decyclizing), EC 2.1.2.3, 3.5.4.10
   H2O + IMP <-> FAICAR  (cytosol)
   Genes: 1598_._338_._peg_._995 and 1598_._338_._peg_._995

13. 5'-Phosphoribosylformylglycinamide:L-glutamine amido-ligase (ADP-forming), EC 6.3.5.3
   H2O + ATP + L-Glutamine + N-Formyl-GAR -> ADP + Phosphate + L-Glutamate + H+ + 5'-Phosphoribosylformylglycinamidine  (cytosol)
   Genes: 1598_._338_._peg_._989 and 1598_._338_._peg_._990 and 1598_._338_._peg_._991

14. 2-(Formamido)-N1-(5-phosphoribosyl)acetamidine cyclo-ligase (ADP-forming), EC 6.3.3.1
   ATP + 5'-Phosphoribosylformylglycinamidine <-> ADP + Phosphate + H+ + AIR  (cytosol)
   Genes: 1598_._338_._peg_._993 or 1598_._338_._peg_._993

15. ATP:GDP phosphotransferase, EC 2.7.4.6
   ATP + GDP <-> ADP + GTP  (cytosol)
   Genes: 1598_._338_._peg_._1712

16. Adenosine 5'-monophosphate phosphohydrolase, EC 3.1.3.5
   H2O + AMP -> Phosphate + Adenosine  (cytosol)
   Genes: 1598_._338_._peg_._346

17. Adenosine ribohydrolase, EC 3.2.2.1, 3.2.2.7, 3.2.2.8
   H2O + Adenosine <-> D-Ribose + Adenine  (cytosol)
   Genes: 1598_._338_._peg_._706

18. Xanthosine ribohydrolase, EC 3.2.2.1, 3.2.2.8
   H2O + Xanthosine <-> D-Ribose + XAN  (cytosol)
   Genes: 1598_._338_._peg_._706

19. Inosine ribohydrolase, EC 3.2.2.1, 3.2.2.2, 3.2.2.8
   H2O + Inosine <-> D-Ribose + HYXN  (cytosol)
   Genes: 1598_._338_._peg_._706

20. Guanosine ribohydrolase, EC 3.2.2.1, 3.2.2.8
   H2O + Guanosine <-> D-Ribose + Guanine  (cytosol)
   Genes: 1598_._338_._peg_._706

21. guanosine:phosphate alpha-D-ribosyltransferase, EC 2.4.2.1, 2.4.2.15
   Phosphate + Guanosine <-> Guanine + Ribose 1-phosphate  (cytosol)
   Genes: 1598_._338_._peg_._959

22. GMP:diphosphate 5-phospho-alpha-D-ribosyltransferase, EC 2.4.2.22, 2.4.2.7, 2.4.2.8
   PRPP + Guanine -> PPi + H+ + GMP  (cytosol)
   Genes: 1598_._338_._peg_._1511 or 1598_._338_._peg_._1776

23. inosine-5'-phosphate:NADP+ oxidoreductase (aminating), EC 1.6.6.8, 1.7.1.7
   NADPH + 2 H+ + GMP -> NADP + NH3 + IMP  (cytosol)
   Genes: 1598_._338_._peg_._1071

24. IMP:L-aspartate ligase (GDP-forming), EC 6.3.4.4
   GTP + L-Aspartate + IMP -> Phosphate + GDP + 2 H+ + Adenylosuccinate  (cytosol)
   Genes: 1598_._338_._peg_._1070

25. N6-(1,2-dicarboxyethyl)AMP AMP-lyase (fumarate-forming), EC 4.3.2.2
   Adenylosuccinate <-> AMP + Fumarate  (cytosol)
   Genes: 1598_._338_._peg_._987 or 1598_._338_._peg_._987

26. 1-(5'-Phosphoribosyl)-5-amino-4-(N-succinocarboxamide)-imidazole AMP-lyase, EC 4.3.2.2
   SAICAR <-> H+ + Fumarate + AICAR  (cytosol)
   Genes: 1598_._338_._peg_._987 or 1598_._338_._peg_._987

27. Inosine 5'-monophosphate phosphohydrolase, EC 3.1.3.5, 3.1.3.99
   H2O + IMP -> Phosphate + Inosine  (cytosol)
   Genes: 1598_._338_._peg_._346

28. inosine:phosphate alpha-D-ribosyltransferase, EC 2.4.2.1, 2.4.2.15
   Phosphate + Inosine <-> HYXN + Ribose 1-phosphate  (cytosol)
   Genes: 1598_._338_._peg_._959

29. IMP:diphosphate phospho-D-ribosyltransferase, EC 2.4.2.8
   PRPP + HYXN -> PPi + H+ + IMP  (cytosol)
   Genes: 1598_._338_._peg_._1511 or 1598_._338_._peg_._1776

30. IMP:NAD+ oxidoreductase, EC 1.1.1.205
   H2O + NAD + IMP <-> NADH + H+ + XMP  (cytosol)
   Genes: 1598_._338_._peg_._961

31. Xanthosine 5'-phosphate phosphohydrolase, EC 3.1.3.5
   H2O + XMP -> Phosphate + Xanthosine  (cytosol)
   Genes: 1598_._338_._peg_._346

32. Xanthosine:orthophosphate ribosyltransferase, EC 2.4.2.-, 2.4.2.1
   Phosphate + Xanthosine <-> XAN + Ribose 1-phosphate  (cytosol)
   Genes: 1598_._338_._peg_._959

33. XMP:pyrophosphate phosphoribosyltransferase, EC 2.4.2.22, 2.4.2.8
   PRPP + XAN -> PPi + H+ + XMP  (cytosol)
   Genes: (1598_._338_._peg_._1511 or 1598_._338_._peg_._1776) or 1598_._338_._peg_._1628

34. Adenosine:phosphate alpha-D-ribosyltransferase, EC 2.4.2.1
   Phosphate + Adenosine <-> Adenine + Ribose 1-phosphate  (cytosol)
   Genes: 1598_._338_._peg_._959

35. AMP:diphosphate phospho-D-ribosyltransferase, EC 2.4.2.7, 2.4.2.8
   PRPP + Adenine -> PPi + AMP + H+  (cytosol)
   Genes: 1598_._338_._peg_._1993

36. Deoxyadenosine:orthophosphate ribosyltransferase, EC 2.4.2.1
   Phosphate + Deoxyadenosine <-> Adenine + deoxyribose-1-phosphate  (cytosol)
   Genes: 1598_._338_._peg_._959

37. Deoxyguanosine:orthophosphate ribosyltransferase, EC 2.4.2.1, 2.4.2.4
   Phosphate + Deoxyguanosine <-> Guanine + deoxyribose-1-phosphate  (cytosol)
   Genes: 1598_._338_._peg_._959

38. Deoxyinosine:orthophosphate ribosyltransferase, EC 2.4.2.1, 2.4.2.4
   Phosphate + Deoxyinosine <-> HYXN + deoxyribose-1-phosphate  (cytosol)
   Genes: 1598_._338_._peg_._959

39. urate-3-ribonucleoside:phosphate D-ribosyltransferase, EC 2.4.2.16
   Phosphate + Urate-3-ribonucleoside <-> Urate + Ribose 1-phosphate  (cytosol)
   Genes: 1598_._338_._peg_._958

40. Guanosine 5'-monophosphate phosphohydrolase, EC 3.1.3.5
   H2O + GMP -> Phosphate + Guanosine  (cytosol)
   Genes: 1598_._338_._peg_._346

41. ATP:GMP phosphotransferase, EC 2.7.4.8
   ATP + H+ + GMP <-> ADP + GDP  (cytosol)
   Genes: (1598_._338_._peg_._1323 or 1598_._338_._peg_._690) or (1598_._338_._peg_._1323 or 1598_._338_._peg_._690)

42. ATP:adenosine 5'-phosphotransferase, EC 2.7.1.20, 2.7.1.74
   ATP + Adenosine <-> ADP + AMP + H+  (cytosol)
   Genes: 1598_._338_._peg_._894

43. 1-(5-Phosphoribosyl)-5-amino-4-carboxyimidazole:L-aspartate ligase (ADP-forming), EC 6.3.2.6
   ATP + L-Aspartate + 5'-Phosphoribosyl-4-carboxy-5-aminoimidazole -> ADP + Phosphate + H+ + SAICAR  (cytosol)
   Genes: 1598_._338_._peg_._988 or 1598_._338_._peg_._993

44. ATP:IDP phosphotransferase, EC 2.7.4.6
   ATP + IDP <-> ADP + ITP  (cytosol)
   Genes: 1598_._338_._peg_._1712

45. ADPribose ribophosphohydrolase, EC 3.6.1.-, 3.6.1.13, 3.6.1.21
   H2O + ADPribose -> AMP + 2 H+ + ribose-5-phosphate  (cytosol)
   Genes: 1598_._338_._peg_._2052 or 1598_._338_._peg_._573

46. 2'-Deoxyadenosine 5'-diphosphate:oxidized-thioredoxin 2'-oxidoreductase, EC 1.17.4.1
   ADP + trdrd -> H2O + dADP + trdox  (cytosol)
   Genes: 1598_._338_._peg_._1225 and 1598_._338_._peg_._1226 and 1598_._338_._peg_._751

47. ATP:dAMP phosphotransferase, EC 2.7.4.11, 2.7.4.3
   ATP + H+ + dAMP <-> ADP + dADP  (cytosol)
   Genes: 1598_._338_._peg_._1643

48. ATP:GTP 3'-diphosphotransferase, EC 2.7.6.5
   ATP + GTP <-> AMP + 2 H+ + Guanosine 5'-triphosphate,3'-diphosphate  (cytosol)
   Genes: 1598_._338_._peg_._382 or 1598_._338_._peg_._1019

49. Urea amidohydrolase, EC 3.5.1.5
   H2O + 2 H+ + Urea -> CO2 + 2 NH3  (cytosol)
   Genes: (1598_._338_._peg_._1853 and 1598_._338_._peg_._1854 and 1598_._338_._peg_._1855) or (1598_._338_._peg_._1857 and 1598_._338_._peg_._1858)

50. 2'-Deoxyguanosine 5'-diphosphate:oxidized-thioredoxin 2'-oxidoreductase, EC 1.17.4.1
   GDP + trdrd -> H2O + dGDP + trdox  (cytosol)
   Genes: 1598_._338_._peg_._1225 and 1598_._338_._peg_._1226 and 1598_._338_._peg_._751

51. ATP:(d)GMP phosphotransferase, EC 2.7.4.12, 2.7.4.8
   ATP + H+ + dGMP <-> ADP + dGDP  (cytosol)
   Genes: (1598_._338_._peg_._1323 or 1598_._338_._peg_._690) or (1598_._338_._peg_._1323 or 1598_._338_._peg_._690)

52. ATP:carbamate phosphotransferase, EC 2.7.2.2
   ATP + CO2 + NH3 <-> ADP + 2 H+ + Carbamoylphosphate  (cytosol)
   Genes: 1598_._338_._peg_._230

53. 5-Hydroxyisourate amidohydrolase, EC 3.5.2.17
   H2O + 5-Hydroxyisourate -> H+ + 5-Hydroxy-2-oxo-4-ureido-2,5-dihydro-1H-imidazole-5-carboxylate  (cytosol)
   Genes: 1598_._338_._peg_._969

54. rxn04457
   5-Hydroxy-2-oxo-4-ureido-2,5-dihydro-1H-imidazole-5-carboxylate -> CO2 + (R)-Allantoin  (cytosol)

55. 2'-Deoxyguanosine 5'-monophosphate phosphohydrolase, EC 3.1.3.5
   H2O + dGMP -> Phosphate + Deoxyguanosine  (cytosol)
   Genes: 1598_._338_._peg_._346

56. ATP:deoxyguanosine 5'-phosphotransferase, EC 2.7.1.113
   ATP + Deoxyguanosine <-> ADP + H+ + dGMP  (cytosol)
   Genes: ((1598_._338_._peg_._320 or 1598_._338_._peg_._453) and (1598_._338_._peg_._320 or 1598_._338_._peg_._453)) or (1598_._338_._peg_._320 or 1598_._338_._peg_._453)

57. ATP:deoxyadenosine 5'-phosphotransferase, EC 2.7.1.76
   ATP + Deoxyadenosine <-> ADP + H+ + dAMP  (cytosol)
   Genes: (1598_._338_._peg_._320 or 1598_._338_._peg_._453) and (1598_._338_._peg_._320 or 1598_._338_._peg_._453)

58. 2'-Deoxyadenosine 5'-monophosphate phosphohydrolase, EC 3.1.3.5
   H2O + dAMP -> Phosphate + Deoxyadenosine  (cytosol)
   Genes: 1598_._338_._peg_._346

Genes: 1598_._338_._peg_._1511, 1598_._338_._peg_._1776, 1598_._338_._peg_._1711, 1598_._338_._peg_._677, 1598_._338_._peg_._959, 1598_._338_._peg_._987, 1598_._338_._peg_._382, 1598_._338_._peg_._1071, 1598_._338_._peg_._1643, 1598_._338_._peg_._346, 1598_._338_._peg_._609, 1598_._338_._peg_._320, 1598_._338_._peg_._453, 1598_._338_._peg_._706, 1598_._338_._peg_._1993, 1598_._338_._peg_._992, 1598_._338_._peg_._1712, 1598_._338_._peg_._1070, 1598_._338_._peg_._1323, 1598_._338_._peg_._690, 1598_._338_._peg_._988, 1598_._338_._peg_._993, 1598_._338_._peg_._1628, 1598_._338_._peg_._995, 1598_._338_._peg_._2052, 1598_._338_._peg_._573, 1598_._338_._peg_._996, 1598_._338_._peg_._958, 1598_._338_._peg_._1225, 1598_._338_._peg_._1226, 1598_._338_._peg_._751, 1598_._338_._peg_._1019, 1598_._338_._peg_._1853, 1598_._338_._peg_._1854, 1598_._338_._peg_._1855, 1598_._338_._peg_._1857, 1598_._338_._peg_._1858, 1598_._338_._peg_._961, 1598_._338_._peg_._989, 1598_._338_._peg_._990, 1598_._338_._peg_._991, 1598_._338_._peg_._894, 1598_._338_._peg_._230, 1598_._338_._peg_._969, 1598_._338_._peg_._994

Subsystem: Purine metabolism